Amino Sugar and Nucleotide Sugar Metabolism II (SMP0448738)

Organism: Escherichia coli O157:H7 str. Sakai
Category: Metabolite Pathway / Metabolic

Summary:
The synthesis of amino sugars and nucleotide sugars starts with the phosphorylation of N-Acetylmuramic acid (MurNac) through its transport from the periplasmic space to the cytoplasm. Once in the cytoplasm, MurNac and water undergo a reversible reaction through a N-acetylmuramic acid 6-phosphate etherase, producing a D-lactic acid and N-Acetyl-D-Glucosamine 6-phosphate. This latter compound can also be introduced into the cytoplasm through a phosphorylating PTS permase in the inner membrane that allows for the transport of N-Acetyl-D-glucosamine from the periplasmic space. N-Acetyl-D-Glucosamine 6-phosphate can also be obtained from chitin dependent reactions. Chitin is hydrated through a bifunctional chitinase to produce chitobiose. This in turn gets hydrated by a beta-hexosaminidase to produce N-acetyl-D-glucosamine. The latter undergoes an atp dependent phosphorylation leading to the production of N-Acetyl-D-Glucosamine 6-phosphate. N-Acetyl-D-Glucosamine 6-phosphate is then be deacetylated in order to produce Glucosamine 6-phosphate through a N-acetylglucosamine-6-phosphate deacetylase. This compound can either be isomerized or deaminated into Beta-D-fructofuranose 6-phosphate through a glucosamine-fructose-6-phosphate aminotransferase and a glucosamine-6-phosphate deaminase respectively. Glucosamine 6-phosphate undergoes a reversible reaction to glucosamine 1 phosphate through a phosphoglucosamine mutase. This compound is then acetylated through a bifunctional protein glmU to produce a N-Acetyl glucosamine 1-phosphate. N-Acetyl glucosamine 1-phosphate enters the nucleotide sugar synthesis by reacting with UTP and hydrogen ion through a bifunctional protein glmU releasing pyrophosphate and a Uridine diphosphate-N-acetylglucosamine.This compound can either be isomerized into a UDP-N-acetyl-D-mannosamine or undergo a reaction with phosphoenolpyruvic acid through UDP-N-acetylglucosamine 1-carboxyvinyltransferase releasing a phosphate and a UDP-N-Acetyl-alpha-D-glucosamine-enolpyruvate. UDP-N-acetyl-D-mannosamine undergoes a NAD dependent dehydrogenation through a UDP-N-acetyl-D-mannosamine dehydrogenase, releasing NADH, a hydrogen ion and a UDP-N-Acetyl-alpha-D-mannosaminuronate, This compound is then used in the production of enterobacterial common antigens. UDP-N-Acetyl-alpha-D-glucosamine-enolpyruvate is reduced through a NADPH dependent UDP-N-acetylenolpyruvoylglucosamine reductase, releasing a NADP and a UDP-N-acetyl-alpha-D-muramate. This compound is involved in the D-glutamine and D-glutamate metabolism.

References:
PMID 9143339, PMID 16630633, PMID 2668691, PMID 3284790, PMID 8240271, PMID 2190615, PMID 15489439, PMID 8905232, PMID 9278503, PMID 16738553, PMID 2661540, PMID 1530890